Pathway: Pathogenic Escherichia coli infection - Shigella flexneri 2002017 (serotype Fxv)
KEGG pathway sfe05130
Organism: Shigella flexneri 2002017 (serotype Fxv) (Prokaryotes > Bacteria > Enterobacteria > Shigella)
Genes are placed on KEGG's reference pathway by orthology. The organism may not use every step.
Class: Human Diseases > Infectious disease: bacterial

[Genes]
  gapA (SFxv_1630): Glyceraldehyde-3-phosphate dehydrogenase A [K00134; EC 1.2.1.12]
  mxiH (SFxv_4980): MxiH, component of the Mxi-Spa secretion machinery [K03221]
  virA (SFxv_5026): VirA, secreted by the Mxi-Spa secretion machinery, function unknown [K12785]
  mxiI (SFxv_4981): MxiI, component of the Mxi-Spa secretion machinery [K22487]
  SFxv_5129: hypothetical protein [K23654]
